# Cardiolipin Biosynthesis CL(18:1(9Z)/22:5(7Z,10Z,13Z,16Z,19Z)/20:4(5Z,8Z,11Z,14Z)/18:1(9Z)) (SMP0079406, PW080422)

Organism: Bos taurus
Category: Metabolic

## Summary
Cardiolipin (CL) is an important component of the inner mitochondrial membrane where it constitutes about 20% of the total lipid composition. It is essential for the optimal function of numerous enzymes that are involved in mitochondrial energy metabolism. (Wikipedia) Cardiolipin biosynthesis occurs mainly in the mitochondria, but there also exists an alternative synthesis route for CDP-diacylglycerol that takes place in the endoplasmic reticulum. This second route may supplement this pathway. All membrane-localized enzymes are coloured dark green in the image. First, dihydroxyacetone phosphate (or glycerone phosphate) from glycolysis is used by the cytosolic enzyme glycerol-3-phosphate dehydrogenase [NAD(+)] to synthesize sn-glycerol 3-phosphate. Second, the mitochondrial outer membrane enzyme glycerol-3-phosphate acyltransferase esterifies an acyl-group to the sn-1 position of sn-glycerol 3-phosphate to form 1-acyl-sn-glycerol 3-phosphate (lysophosphatidic acid or LPA). Third, the enzyme 1-acyl-sn-glycerol-3-phosphate acyltransferase converts LPA into phosphatidic acid (PA or 1,2-diacyl-sn-glycerol 3-phosphate) by esterifying an acyl-group to the sn-2 position of the glycerol backbone. PA is then transferred to the inner mitochondrial membrane to continue cardiolipin synthesis. Fourth, magnesium-dependent phosphatidate cytidylyltransferase catalyzes the conversion of PA into CDP-diacylglycerol. Fifth, CDP-diacylglycerol--glycerol-3-phosphate 3-phosphatidyltransferase synthesizes phosphatidylglycerophosphate (PGP). Sixth, phosphatidylglycerophosphatase and protein-tyrosine phosphatase dephosphorylates PGP to form phosphatidylglycerol (PG). Last, cardiolipin synthase catalyzes the synthesis of cardiolipin by transferring a phosphatidyl group from a second CDP-diacylglycerol to PG. It requires a divalent metal cation cofactor.

## Steps
1. NADH + Dihydroxyacetone phosphate + Hydrogen Ion => NAD + Glycerol 3-phosphate; enzyme: Glycerol-3-phosphate dehydrogenase [NAD(+)], cytoplasmic (GPD1)
2. Oleoyl-CoA + Glycerol 3-phosphate => Coenzyme A + LPA(18:1(9Z)/0:0); enzyme: Dihydroxyacetone phosphate acyltransferase (GNPAT)
3. Clupanodonoyl-CoA + LPA(18:1(9Z)/0:0) => Coenzyme A + PA(18:1(9Z)/22:5(7Z,10Z,13Z,16Z,19Z)); enzyme: 1-acyl-sn-glycerol-3-phosphate acyltransferase delta (AGPAT4)
4. Transport: PA(18:1(9Z)/22:5(7Z,10Z,13Z,16Z,19Z)) [Mitochondrial Outer Membrane] => PA(18:1(9Z)/22:5(7Z,10Z,13Z,16Z,19Z)) [Mitochondrial Inner Membrane]
5. Cytidine triphosphate + PA(18:1(9Z)/22:5(7Z,10Z,13Z,16Z,19Z)) => CDP-DG(18:1(9Z)/22:5(7Z,10Z,13Z,16Z,19Z)) + Pyrophosphate; enzyme: Phosphatidate cytidylyltransferase 2 (CDS2); EC 2.7.7.41
6. CDP-DG(18:1(9Z)/22:5(7Z,10Z,13Z,16Z,19Z)) + Glycerol 3-phosphate => Cytidine monophosphate + PGP(18:1(9Z)/22:5(7Z,10Z,13Z,16Z,19Z)); enzyme: CDP-diacylglycerol--glycerol-3-phosphate 3-phosphatidyltransferase, mitochondrial (PGS1); EC 2.7.8.5
7. Water + PGP(18:1(9Z)/22:5(7Z,10Z,13Z,16Z,19Z)) => PG(18:1(9Z)/22:5(7Z,10Z,13Z,16Z,19Z)) + Phosphate; enzyme: Protein tyrosine phosphatase, mitochondrial 1 (PTPMT1)
8. CDP-DG(20:4(5Z,8Z,11Z,14Z)/18:1(9Z)) + PG(18:1(9Z)/22:5(7Z,10Z,13Z,16Z,19Z)) => Cytidine monophosphate + CL(18:1(9Z)/22:5(7Z,10Z,13Z,16Z,19Z)/20:4(5Z,8Z,11Z,14Z)/18:1(9Z)); enzyme: CRLS1 protein (CRLS1)

## Linked pathways
Glycolysis via Dihydroxyacetone phosphate

## Proteins
Glycerol-3-phosphate dehydrogenase [NAD(+)], cytoplasmic (GPD1, Q5EA88); Phosphatidate cytidylyltransferase 2 (CDS2, A0JNC1); Dihydroxyacetone phosphate acyltransferase (GNPAT, A4IF87); CDP-diacylglycerol--glycerol-3-phosphate 3-phosphatidyltransferase, mitochondrial (PGS1, Q2KJ28); CRLS1 protein (CRLS1, A5PJS7); Protein tyrosine phosphatase, mitochondrial 1 (PTPMT1, Q2NKZ7); 1-acyl-sn-glycerol-3-phosphate acyltransferase delta (AGPAT4, Q5E9R2)

## Metabolites
CDP-DG(18:1(9Z)/22:5(7Z,10Z,13Z,16Z,19Z)); CDP-DG(20:4(5Z,8Z,11Z,14Z)/18:1(9Z)); CL(18:1(9Z)/22:5(7Z,10Z,13Z,16Z,19Z)/20:4(5Z,8Z,11Z,14Z)/18:1(9Z)); Clupanodonoyl-CoA; Coenzyme A; Cytidine monophosphate; Cytidine triphosphate; Dihydroxyacetone phosphate; Glycerol 3-phosphate; Hydrogen Ion; LPA(18:1(9Z)/0:0); NAD; NADH; Oleoyl-CoA; PA(18:1(9Z)/22:5(7Z,10Z,13Z,16Z,19Z)); PG(18:1(9Z)/22:5(7Z,10Z,13Z,16Z,19Z)); PGP(18:1(9Z)/22:5(7Z,10Z,13Z,16Z,19Z)); Phosphate; Pyrophosphate; Water